unknown_taxon_SEED_model (opencobra/COBRA.papers): Tyrosine metabolism
Organism: Achromobacter insuavis
6 reactions and 12 genes.
The model file names no subsystems; reactions are grouped by the subsystem or pathway that their identifiers have in BiGG, VMH, KEGG or MetaCyc, so a group may be only a fragment of its pathway.

- 2,4-Dihydroxyhept-2-enedioate -> Pyruvate + 4-Oxobutanoate in the cytosol_0. rxn01203 (EC 4.1.2.-), encoded by Achromobacter_insuavis_AXX_A__.RAST.CDS.5469 or Achromobacter_insuavis_AXX_A__.RAST.CDS.6122 or Achromobacter_insuavis_AXX_A__.RAST.CDS.5105.
- O2 + Homoprotocatechuate -> H+ + 5-Carboxymethyl-2-hydroxymuconic semialdehyde in the cytosol_0. 3,4-Dihydroxyphenylacetate:oxygen 2,3-oxidoreductase (decyclizing) (EC 1.13.11.15), encoded by Achromobacter_insuavis_AXX_A__.RAST.CDS.6117.
- H2O + NAD + 5-Carboxymethyl-2-hydroxymuconic semialdehyde -> NADH + 2 H+ + 5-Carboxymethyl-2-hydroxymuconate in the cytosol_0. 5-carboxymethyl-2-hydroxymuconic-semialdehyde:NAD+ oxidoreductase (EC 1.1.1.312, 1.2.1.45, 1.2.1.60), encoded by Achromobacter_insuavis_AXX_A__.RAST.CDS.6118.
- 2,4-Dihydroxyhept-2-enedioate -> H2O + 2-Oxohept-3-enedioate in the cytosol_0. rxn02883 (EC 4.2.1.-), encoded by Achromobacter_insuavis_AXX_A__.RAST.CDS.5072 or Achromobacter_insuavis_AXX_A__.RAST.CDS.6121 or Achromobacter_insuavis_AXX_A__.RAST.CDS.5468.
- H+ + 5-Carboxy-2-oxohept-3-enedioate -> CO2 + 2-Hydroxyhepta-2,4-dienedioate in the cytosol_0. 5-Oxopent-3-ene-1,2,5-tricarboxylate carboxy-lyase (EC 4.1.1.68), encoded by Achromobacter_insuavis_AXX_A__.RAST.CDS.6119 or Achromobacter_insuavis_AXX_A__.RAST.CDS.6116 or Achromobacter_insuavis_AXX_A__.RAST.CDS.6120 or Achromobacter_insuavis_AXX_A__.RAST.CDS.5467.
- 2-Hydroxyhepta-2,4-dienedioate -> 2-Oxohept-3-enedioate in the cytosol_0. rxn02885 (EC 5.3.2.M1, 5.3.3.-), encoded by Achromobacter_insuavis_AXX_A__.RAST.CDS.6119 or Achromobacter_insuavis_AXX_A__.RAST.CDS.5467 or Achromobacter_insuavis_AXX_A__.RAST.CDS.6120.